Transport in [Clostridium] sp. CAG:253 (metagenomic species pangenome msp_0243)
Subsystem of Gut microbiome atlas model msp_0243, a genome-scale metabolic model of [Clostridium] sp. CAG:253 (metagenomic species pangenome msp_0243). It holds 160 reactions.
The model file names no subsystems; reactions are grouped by the subsystem or pathway that their identifiers have in BiGG, VMH, KEGG or MetaCyc, so a group may be only a fragment of its pathway.

reaction | equation | compartment | EC | gene rule | PMID
t_Cl | Cl- [boundary] ⇌ Cl- [cytosol] | several | - | - | -
t_Sulfate | Sulfate [boundary] ⇌ Sulfate [cytosol] | several | - | - | -
t_Cu2+ | Cu2+ [boundary] ⇌ Cu2+ [cytosol] | several | - | - | -
t_Mg | Mg [boundary] ⇌ Mg [cytosol] | several | - | - | -
t_Ca2+ | Ca2+ [boundary] ⇌ Ca2+ [cytosol] | several | - | - | -
t_NH3 | NH3 [boundary] ⇌ NH3 [cytosol] | several | - | - | -
t_H2O | H2O [boundary] ⇌ H2O [cytosol] | several | - | - | -
t_Biomass | Biomass [boundary] ⇌ Biomass [cytosol] | several | - | - | -
t_Butyrate | Butyrate [boundary] ⇌ Butyrate [cytosol] | several | - | - | -
t_D-Lactate | D-Lactate [boundary] ⇌ D-Lactate [cytosol] | several | - | - | -
t_Ethanol | Ethanol [boundary] ⇌ Ethanol [cytosol] | several | - | - | -
t_Formate | Formate [boundary] ⇌ Formate [cytosol] | several | - | - | -
t_H2 | H2 [boundary] ⇌ H2 [cytosol] | several | - | - | -
t_L-Lactate | L-Lactate [boundary] ⇌ L-Lactate [cytosol] | several | - | - | -
t_Nitrite | Nitrite [boundary] ⇌ Nitrite [cytosol] | several | - | - | -
t_Phosphate | Phosphate [boundary] ⇌ Phosphate [cytosol] | several | - | - | -
t_Propionate | Propionate [boundary] ⇌ Propionate [cytosol] | several | - | - | -
t_O2 | O2 [boundary] ⇌ O2 [cytosol] | several | - | - | -
t_D-Glucose | D-Glucose [boundary] ⇌ D-Glucose [cytosol] | several | - | - | -
t_CO2 | CO2 [boundary] ⇌ CO2 [cytosol] | several | - | - | -
t_Acetate | Acetate [boundary] ⇌ Acetate [cytosol] | several | - | - | -
t_Succinate | Succinate [boundary] ⇌ Succinate [cytosol] | several | - | - | -
t_(S,S)-2,3-Butanediol | (S,S)-2,3-Butanediol [boundary] ⇌ (S,S)-2,3-Butanediol [cytosol] | several | - | - | -
t_H2S | H2S [boundary] ⇌ H2S [cytosol] | several | - | - | -
t_Fe2 | Fe2+ [boundary] ⇌ Fe2+ [cytosol] | several | - | - | -
t_fe3 | fe3 [boundary] ⇌ fe3 [cytosol] | several | - | - | -
t_Acetaldehyde | Acetaldehyde [boundary] ⇌ Acetaldehyde [cytosol] | several | - | - | -
t_Adenosine | Adenosine [boundary] ⇌ Adenosine [cytosol] | several | - | - | -
t_Allantoin | Allantoin [boundary] ⇌ Allantoin [cytosol] | several | - | - | -
t_AMP | AMP [boundary] ⇌ AMP [cytosol] | several | - | - | -
t_Amylotriose | Amylotriose [boundary] ⇌ Amylotriose [cytosol] | several | - | - | -
t_BIOT | BIOT [boundary] ⇌ BIOT [cytosol] | several | - | - | -
t_Choline | Choline [boundary] ⇌ Choline [cytosol] | several | - | - | -
t_Cytidine | Cytidine [boundary] ⇌ Cytidine [cytosol] | several | - | - | -
t_Cytosine | Cytosine [boundary] ⇌ Cytosine [cytosol] | several | - | - | -
t_DAlanine | D-Alanine [boundary] ⇌ D-Alanine [cytosol] | several | - | - | -
t_Deoxyadenosine | Deoxyadenosine [boundary] ⇌ Deoxyadenosine [cytosol] | several | - | - | -
t_Deoxycytidine | Deoxycytidine [boundary] ⇌ Deoxycytidine [cytosol] | several | - | - | -
t_Deoxyguanosine | Deoxyguanosine [boundary] ⇌ Deoxyguanosine [cytosol] | several | - | - | -
t_Deoxyinosine | Deoxyinosine [boundary] ⇌ Deoxyinosine [cytosol] | several | - | - | -
t_Deoxyuridine | Deoxyuridine [boundary] ⇌ Deoxyuridine [cytosol] | several | - | - | -
t_DRibose | D-Ribose [boundary] ⇌ D-Ribose [cytosol] | several | - | - | -
t_DSerine | D-Serine [boundary] ⇌ D-Serine [cytosol] | several | - | - | -
t_Glycerol | Glycerol [boundary] ⇌ Glycerol [cytosol] | several | - | - | -
t_GSH | GSH [boundary] ⇌ GSH [cytosol] | several | - | - | -
t_Guanine | Guanine [boundary] ⇌ Guanine [cytosol] | several | - | - | -
t_H2S2O3 | H2S2O3 [boundary] ⇌ H2S2O3 [cytosol] | several | - | - | -
t_Heme | Heme [boundary] ⇌ Heme [cytosol] | several | - | - | -
t_Homocysteine | Homocysteine [boundary] ⇌ Homocysteine [cytosol] | several | - | - | -
t_HYXN | HYXN [boundary] ⇌ HYXN [cytosol] | several | - | - | -
t_Inosine | Inosine [boundary] ⇌ Inosine [cytosol] | several | - | - | -
t_LACT | LACT [boundary] ⇌ LACT [cytosol] | several | - | - | -
t_LAlanine | L-Alanine [boundary] ⇌ L-Alanine [cytosol] | several | - | - | -
t_LArabinose | L-Arabinose [boundary] ⇌ L-Arabinose [cytosol] | several | - | - | -
t_LArginine | L-Arginine [boundary] ⇌ L-Arginine [cytosol] | several | - | - | -
t_LAsparagine | L-Asparagine [boundary] ⇌ L-Asparagine [cytosol] | several | - | - | -
t_LAspartate | L-Aspartate [boundary] ⇌ L-Aspartate [cytosol] | several | - | - | -
t_LCysteine | L-Cysteine [boundary] ⇌ L-Cysteine [cytosol] | several | - | - | -
t_LGlutamate | L-Glutamate [boundary] ⇌ L-Glutamate [cytosol] | several | - | - | -
t_LGlutamine | L-Glutamine [boundary] ⇌ L-Glutamine [cytosol] | several | - | - | -
t_LHistidine | L-Histidine [boundary] ⇌ L-Histidine [cytosol] | several | - | - | -
t_LInositol | L-Inositol [boundary] ⇌ L-Inositol [cytosol] | several | - | - | -
t_LIsoleucine | L-Isoleucine [boundary] ⇌ L-Isoleucine [cytosol] | several | - | - | -
t_LLeucine | L-Leucine [boundary] ⇌ L-Leucine [cytosol] | several | - | - | -
t_LLysine | L-Lysine [boundary] ⇌ L-Lysine [cytosol] | several | - | - | -
t_LMethionine | L-Methionine [boundary] ⇌ L-Methionine [cytosol] | several | - | - | -
t_LPhenylalanine | L-Phenylalanine [boundary] ⇌ L-Phenylalanine [cytosol] | several | - | - | -
t_LThreonine | L-Threonine [boundary] ⇌ L-Threonine [cytosol] | several | - | - | -
t_LTryptophan | L-Tryptophan [boundary] ⇌ L-Tryptophan [cytosol] | several | - | - | -
t_LTyrosine | L-Tyrosine [boundary] ⇌ L-Tyrosine [cytosol] | several | - | - | -
t_LValine | L-Valine [boundary] ⇌ L-Valine [cytosol] | several | - | - | -
t_Maltose | Maltose [boundary] ⇌ Maltose [cytosol] | several | - | - | -
t_Niacin | Niacin [boundary] ⇌ Niacin [cytosol] | several | - | - | -
t_Ornithine | Ornithine [boundary] ⇌ Ornithine [cytosol] | several | - | - | -
t_PPi | PPi [boundary] ⇌ PPi [cytosol] | several | - | - | -
t_Pyridoxol | Pyridoxol [boundary] ⇌ Pyridoxol [cytosol] | several | - | - | -
t_XAN | XAN [boundary] ⇌ XAN [cytosol] | several | - | - | -
t_(R)3Hydroxybutanoate | (R)-3-Hydroxybutanoate [boundary] ⇌ (R)-3-Hydroxybutanoate [cytosol] | several | - | - | -
t_1,3Propanediol | 1,3-Propanediol [boundary] ⇌ 1,3-Propanediol [cytosol] | several | - | - | -
t_5Deoxyadenosine | 5'-Deoxyadenosine [boundary] ⇌ 5'-Deoxyadenosine [cytosol] | several | - | - | -
t_Acetoacetate | Acetoacetate [boundary] ⇌ Acetoacetate [cytosol] | several | - | - | -
t_Calomide | Calomide [boundary] ⇌ Calomide [cytosol] | several | - | - | -
t_Cbl | Cbl [boundary] ⇌ Cbl [cytosol] | several | - | - | -
t_Citrate | Citrate [boundary] ⇌ Citrate [cytosol] | several | - | - | -
t_CysGly | Cys-Gly [boundary] ⇌ Cys-Gly [cytosol] | several | - | - | -
t_Dulcose | Dulcose [boundary] ⇌ Dulcose [cytosol] | several | - | - | -
t_Glycine | Glycine [boundary] ⇌ Glycine [cytosol] | several | - | - | -
t_Glycolaldehyde | Glycolaldehyde [boundary] ⇌ Glycolaldehyde [cytosol] | several | - | - | -
t_LProline | L-Proline [boundary] ⇌ L-Proline [cytosol] | several | - | - | -
t_Maltohexaose | Maltohexaose [boundary] ⇌ Maltohexaose [cytosol] | several | - | - | -
t_Methanol | Methanol [boundary] ⇌ Methanol [cytosol] | several | - | - | -
t_NAcetylDglucosamine | N-Acetyl-D-glucosamine [boundary] ⇌ N-Acetyl-D-glucosamine [cytosol] | several | - | - | -
t_Putrescine | Putrescine [boundary] ⇌ Putrescine [cytosol] | several | - | - | -
t_Pyridoxal | Pyridoxal [boundary] ⇌ Pyridoxal [cytosol] | several | - | - | -
t_Riboflavin | Riboflavin [boundary] ⇌ Riboflavin [cytosol] | several | - | - | -
t_Sorbitol | Sorbitol [boundary] ⇌ Sorbitol [cytosol] | several | - | - | -
t_Spermidine | Spermidine [boundary] ⇌ Spermidine [cytosol] | several | - | - | -
t_Sucrose | Sucrose [boundary] ⇌ Sucrose [cytosol] | several | - | - | -
t_Thiamin | Thiamin [boundary] ⇌ Thiamin [cytosol] | several | - | - | -
t_Thyminose | Thyminose [boundary] ⇌ Thyminose [cytosol] | several | - | - | -
t_TRHL | TRHL [boundary] ⇌ TRHL [cytosol] | several | - | - | -
t_Uracil | Uracil [boundary] ⇌ Uracil [cytosol] | several | - | - | -
t_Uridine | Uridine [boundary] ⇌ Uridine [cytosol] | several | - | - | -
t_Mn2+ | Mn2+ [boundary] ⇌ Mn2+ [cytosol] | several | - | - | -
t_Formaldehyde | Formaldehyde [boundary] ⇌ Formaldehyde [cytosol] | several | - | - | -
t_Fumarate | Fumarate [boundary] ⇌ Fumarate [cytosol] | several | - | - | -
t_Oxidized glutathione | Oxidized glutathione [boundary] ⇌ Oxidized glutathione [cytosol] | several | - | - | -
t_Adenine | Adenine [boundary] ⇌ Adenine [cytosol] | several | - | - | -
t_Nicotinamide | Nicotinamide [boundary] ⇌ Nicotinamide [cytosol] | several | - | - | -
t_4-Hydroxybenzoate | 4-Hydroxybenzoate [boundary] ⇌ 4-Hydroxybenzoate [cytosol] | several | - | - | -
t_Co2+ | Co2+ [boundary] ⇌ Co2+ [cytosol] | several | - | - | -
t_D-Glutamate | D-Glutamate [boundary] ⇌ D-Glutamate [cytosol] | several | - | - | -
t_Chorismate | Chorismate [boundary] ⇌ Chorismate [cytosol] | several | - | - | -
t_Folate | Folate [boundary] ⇌ Folate [cytosol] | several | - | - | -
t_N-Acetyl-D-mannosamine | N-Acetyl-D-mannosamine [boundary] ⇌ N-Acetyl-D-mannosamine [cytosol] | several | - | - | -
t_Siroheme | Siroheme [boundary] ⇌ Siroheme [cytosol] | several | - | - | -
t_Selenate | Selenate [boundary] ⇌ Selenate [cytosol] | several | - | - | -
t_Menaquinone 7 | Menaquinone 7 [boundary] ⇌ Menaquinone 7 [cytosol] | several | - | - | -
rxn13727: NADH dehydrogenase (menaquinone-7 & 4 protons) | NADH [cytosol] + 5 H+ [cytosol] + Menaquinone 7 [cytosol] → NAD [cytosol] + mql7 [cytosol] + 4 H+ [extracellularC] | several | 1.6.5.3 | - | -
rxn12665: NADH dehydrogenase (Menaquinone 7 & 2 protons) | NADH [cytosol] + 3 H+ [cytosol] + Menaquinone 7 [cytosol] → NAD [cytosol] + mql7 [cytosol] + 2 H+ [extracellularC] | several | - | - | -
t_2-Demethylmenaquinone 8 | 2-Demethylmenaquinone 8 [boundary] ⇌ 2-Demethylmenaquinone 8 [cytosol] | several | - | - | -
rxn08974: NADH dehydrogenase (demethylmenaquinone-8 & 3 protons) (periplasm) | NADH [cytosol] + 2-Demethylmenaquinone 8 [cytosol] + H+ [extracellularC] → NAD [cytosol] + 2-Demethylmenaquinol 8 [cytosol] | several | 1.6.5.3 | - | -
rxn10124: NADH dehydrogenase (demethylmenaquinone-8 & 2.8 protons) | NADH [cytosol] + 3.8 H+ [cytosol] + 2-Demethylmenaquinone 8 [cytosol] → NAD [cytosol] + 2-Demethylmenaquinol 8 [cytosol] + 2.8 H+ [extracellularC] | several | 1.6.5.3 | - | -
t_Menaquinone 8 | Menaquinone 8 [boundary] ⇌ Menaquinone 8 [cytosol] | several | - | - | -
rxn08973: NADH dehydrogenase (menaquinone-8 & 3 protons) (periplasm) | NADH [cytosol] + 4 H+ [cytosol] + Menaquinone 8 [cytosol] → NAD [cytosol] + Menaquinol 8 [cytosol] + 3 H+ [extracellularC] | several | 1.6.5.3 | - | -
rxn10123: NADH dehydrogenase (menaquinone-8 & 2 protons) | NADH [cytosol] + 3 H+ [cytosol] + Menaquinone 8 [cytosol] → NAD [cytosol] + Menaquinol 8 [cytosol] + 2 H+ [extracellularC] | several | 1.6.5.3 | - | -
t_Ubiquinone-8 | Ubiquinone-8 [boundary] ⇌ Ubiquinone-8 [cytosol] | several | - | - | -
t_2-Oxobutyrate | 2-Oxobutyrate [boundary] ⇌ 2-Oxobutyrate [cytosol] | several | - | - | -
t_3MOP | 3MOP [boundary] ⇌ 3MOP [cytosol] | several | - | - | -
t_ABEE | ABEE [boundary] ⇌ ABEE [cytosol] | several | - | - | -
t_Neu5Ac | Neu5Ac [boundary] ⇌ Neu5Ac [cytosol] | several | - | - | -
t_Glycerol-3-phosphate | Glycerol-3-phosphate [boundary] ⇌ Glycerol-3-phosphate [cytosol] | several | - | - | -
t_H+ | H+ [boundary] ⇌ H+ [cytosol] | several | - | - | -
t_indol | indol [boundary] ⇌ indol [cytosol] | several | - | - | -
t_Nicotinamide ribonucleotide | Nicotinamide ribonucleotide [boundary] ⇌ Nicotinamide ribonucleotide [cytosol] | several | - | - | -
t_PAN | PAN [boundary] ⇌ PAN [cytosol] | several | - | - | -
t_Pyridoxal phosphate | Pyridoxal phosphate [boundary] ⇌ Pyridoxal phosphate [cytosol] | several | - | - | -
t_Zn2+ | Zn2+ [boundary] ⇌ Zn2+ [cytosol] | several | - | - | -
t_1,2-Diacyl-sn-glycerol dioctadecanoyl | 1,2-Diacyl-sn-glycerol dioctadecanoyl [boundary] ⇌ 1,2-Diacyl-sn-glycerol dioctadecanoyl [cytosol] | several | - | - | -
t_meso-2,6-Diaminopimelate | meso-2,6-Diaminopimelate [boundary] ⇌ meso-2,6-Diaminopimelate [cytosol] | several | - | - | -
t_L-Serine | L-Serine [boundary] ⇌ L-Serine [cytosol] | several | - | - | -
t_D-Fructose | D-Fructose [boundary] ⇌ D-Fructose [cytosol] | several | - | - | -
t_D-Mannose | D-Mannose [boundary] ⇌ D-Mannose [cytosol] | several | - | - | -
t_beta D-Galactose | beta D-Galactose [boundary] ⇌ beta D-Galactose [cytosol] | several | - | - | -
t_L-Fucose | L-Fucose [boundary] ⇌ L-Fucose [cytosol] | several | - | - | -
t_Arabinan | Arabinan [boundary] ⇌ Arabinan [cytosol] | several | - | - | -
t_Starch | Starch [boundary] ⇌ Starch [cytosol] | several | - | - | -
t_octanoate | octanoate [boundary] ⇌ octanoate [cytosol] | several | - | - | -
t_Melibiose | Melibiose [boundary] ⇌ Melibiose [cytosol] | several | - | - | -
t_Amylose | Amylose [boundary] ⇌ Amylose [cytosol] | several | - | - | -
t_Raffinose_Melitose | Melitose [boundary] ⇌ Melitose [cytosol] | several | - | - | -
t_Isovaleric_acid | Isovaleric acid [boundary] ⇌ Isovaleric acid [cytosol] | several | - | - | -
t_H2O2 | H2O2 [boundary] ⇌ H2O2 [cytosol] | several | - | - | -
t_Nitric_oxide | NO [boundary] ⇌ NO [cytosol] | several | - | - | -
rxn08972: NADH dehydrogenase (ubiquinone-8 & 3 protons) (periplasm) | NADH [cytosol] + 4 H+ [cytosol] + Ubiquinone-8 [cytosol] → NAD [cytosol] + Ubiquinol-8 [cytosol] + 3 H+ [extracellularC] | several | 1.6.5.3 | - | -
rxn06111: NADH:ubiquinone oxidoreductase | QH2 [cytosol] → Q [cytosol] + 2 H+ [extracellularC] | several | 1.6.5.3, 1.6.99.3 | - | -
rxn13726: NADH dehydrogenase (ubiquinone-8 & 4 protons) | NADH [cytosol] + 5 H+ [cytosol] + Ubiquinone-8 [cytosol] → NAD [cytosol] + Ubiquinol-8 [cytosol] + 4 H+ [extracellularC] | several | 1.6.5.3 | - | -
rxn13729: NADH dehydrogenase (methylmenaquinone-7 & 4 protons) | NADH [cytosol] + 5 H+ [cytosol] + methylmenaquinone 7 [cytosol] → NAD [cytosol] + methymenaquinol 7 [cytosol] + 4 H+ [extracellularC] | several | 1.6.5.3 | - | -
rxn10122: NADH dehydrogenase (ubiquinone-8 & 3.5 protons) | NADH [cytosol] + 4.5 H+ [cytosol] + Ubiquinone-8 [cytosol] → NAD [cytosol] + Ubiquinol-8 [cytosol] + 3.5 H+ [extracellularC] | several | 1.6.5.3 | - | -
t_Sulfite | Sulfite [boundary] ⇌ Sulfite [cytosol] | several | - | - | -